One subsystem of Gut microbiome atlas model msp_1081, a genome-scale metabolic model of Fusobacterium gonidiaformans (metagenomic species pangenome msp_1081): 4 reactions.
The model file names no subsystems; reactions are grouped by the subsystem or pathway that their identifiers have in BiGG, VMH, KEGG or MetaCyc, so a group may be only a fragment of its pathway.

reaction | equation | compartment | EC | gene rule | PMID
amygdalin beta-glucosidase | H2O + (R)-Amygdalin => D-Glucose + (R)-Prunasin | cytosol | 3.2.1.117 | - | -
(R)-Prunasin beta-D-glucohydrolase | H2O + (R)-Prunasin => D-Glucose + Mandelonitrile | cytosol | 3.2.1.118 | - | -
(5-Glutamyl)-peptide:amino-acid 5-glutamyltransferase | L-Glutamate + L-3-Cyanoalanine <=> H2O + gamma-Glutamyl-beta-cyanoalanine | cytosol | 2.3.2.2 | - | -
gamma-Glutamyl-beta-aminopropiononitrile amidohydrolase | L-Glutamate + 3-Aminopropiononitrile <=> H2O + gamma-Glutamyl-3-aminopropiononitrile | cytosol | 2.3.2.2 | - | -

Subsystem: Cyanoamino acid metabolism